One subsystem of SRR9222445.asm1 (Gibbons-Lab/2021_microbiome_course_data), a genome-scale metabolic model of an organism or community that the file does not name: 6 reactions and 4 genes.
The model file names no subsystems; reactions are grouped by the subsystem or pathway that their identifiers have in BiGG, VMH, KEGG or MetaCyc, so a group may be only a fragment of its pathway.

- 2-C-methyl-D-erythritol 2,4-cyclodiphosphate + 2 Reduced ferredoxin -> 2 Oxidized ferredoxin + H2O + Hmbpp c in the cytosol. HMEDS, encoded by k141_224_118.
- 2 H+ + Hmbpp c + NADH -> H2O + Isopentenyl diphosphate + NAD+ in the cytosol. HMEDR, encoded by k141_904_82.
- Farnesyl diphosphate + 7 Isopentenyl diphosphate -> All trans Decaprenyl diphosphate + 7 Diphosphate in the cytosol. Decaprenyl synthase (EC 2.5.1.91), encoded by k141_359_104 or k141_359_294.
- All trans Decaprenyl diphosphate + Isopentenyl diphosphate + H+ -> Diphosphate + Undecaprenyl diphosphate in the cytosol. Undecaprenyl-diphosphate synthase, encoded by k141_359_294.
- Geranylgeranyl diphosphate + 7 Isopentenyl diphosphate + H+ -> 7 Diphosphate + Undecaprenyl diphosphate in the cytosol. IPDPUDCT, encoded by k141_359_294.
- 2-C-methyl-D-erythritol 2,4-cyclodiphosphate + H+ -> 1-hydroxy-2-methyl-2-(E)-butenyl 4-diphosphate + H2O in the cytosol. 2C-methyl-D-erythritol 2,4 cyclodiphosphate dehydratase, encoded by k141_224_118.

Genes: k141_359_104, k141_359_294, k141_904_82, k141_224_118

Subsystem: Polyprenyl Metabolism